AGORA 1.03 Bacteroides salyersiae WAL 10018 = DSM 18765 = JCM 12988: Miscellaneous
Organism: Bacteroides salyersiae WAL 10018 = DSM 18765 = JCM 12988
3 reactions and 2 genes.

reaction | equation | compartment | EC | gene rule | PMID
Carboxylic Acid Dissociation | carbon dioxide + Water <-> proton + Bicarbonate | cytosol | - | g.29562.CDS.2752 | -
Inorganic Triphosphatase | Water + triphosphate(5-) -> proton + hydrogenphosphate + Diphosphate | cytosol | 3.6.1.25 | - | -
Peroxidase (Multiple Substrates) | Hydrogen peroxide + methanol -> formaldehyde + 2 Water | cytosol | 1.11.1.21, 1.11.1.6, 1.11.1.7 | g.29562.CDS.664 | -